A KEGG organism pathway
Organism: Beijerinckiaceae bacterium MG08 (Prokaryotes > Bacteria > Alphaproteobacteria > unclassified Beijerinckiaceae)
Derived from the reference map by orthology, which does not show that the pathway is active here.
Only part of this genome's gene assignments is listed here.

Genes
* xth (CU048_08740): exodeoxyribonuclease III [K01142; EC 3.1.11.2]
* xth (CU048_15015): exodeoxyribonuclease III [K01142; EC 3.1.11.2]
* CU048_05965: DNA polymerase I [K02335; EC 2.7.7.7]
* mutY (CU048_03910): A/G-specific adenine glycosylase [K03575; EC 3.2.2.31]
* recJ (CU048_01085): single-stranded-DNA-specific exonuclease [K07462; EC 3.1.-.-]
* CU048_09870: DNA-formamidopyrimidine glycosylase [K10563; EC 3.2.2.23, 4.2.99.18]
* nth (CU048_06170): endonuclease III [K10773; EC 3.2.2.-, 4.2.99.18]
* CU048_02790: uracil-DNA glycosylase [K21929; EC 3.2.2.27]

This pathway is Base excision repair - Beijerinckiaceae bacterium MG08.
KEGG pathway bbai03410
Class: Genetic Information Processing > Replication and repair

Base excision repair (BER) is the predominant DNA damage repair pathway for the processing of small base lesions, derived from oxidation and alkylation damages. BER is normally defined as DNA repair initiated by lesion-specific DNA glycosylases and completed by either of the two sub-pathways: short-patch BER where only one nucleotide is replaced and long-patch BER where 2-13 nucleotides are replaced. Each sub-pathway of BER relies on the formation of protein complexes that assemble at the site of the DNA lesion and facilitate repair in a coordinated fashion. This process of complex formation appears to provide an increase in specificity and efficiency to the BER pathway, thereby facilitating the maintenance of genome integrity by preventing the accumulation of highly toxic repair intermediates.
